A KEGG organism pathway
Organism: Enterobacter hormaechei subsp. steigerwaltii (Prokaryotes > Bacteria > Enterobacteria > Enterobacter)
Projected from a reference pathway through KEGG orthologs, so not all of it need apply to this organism.

Reactions:
2,5-Dichloro-carboxymethylenebut-2-en-4-olide => 2,5-Dichloro-4-oxohex-2-enedioate. 2,5-Dichloro-carboxymethylenebut-2-en-4-olide + H2O <=> 2,5-Dichloro-4-oxohex-2-enedioate (R06835, EC 3.1.1.45). Catalysed by carboxymethylenebutenolidase: LI62_01435.
cis-2-Chloro-4-carboxymethylenebut-2-en-1,4-olide => 2-Chloromaleylacetate. cis-2-Chloro-4-carboxymethylenebut-2-en-1,4-olide + H2O <=> 2-Chloromaleylacetate (R05511, EC 3.1.1.45). Catalysed by carboxymethylenebutenolidase: LI62_01435.
trans-4-Carboxymethylenebut-2-en-4-olide => 2-Maleylacetate. trans-4-Carboxymethylenebut-2-en-4-olide + H2O <=> 2-Maleylacetate (R06838, EC 3.1.1.45). Catalysed by carboxymethylenebutenolidase: LI62_01435.
cis-4-Carboxymethylenebut-2-en-4-olide => 2-Maleylacetate. cis-4-Carboxymethylenebut-2-en-4-olide + H2O <=> 2-Maleylacetate (R03893, EC 3.1.1.45). Catalysed by carboxymethylenebutenolidase: LI62_01435.
Protoanemonin => cis-Acetylacrylate. Protoanemonin + H2O <=> cis-Acetylacrylate (R05510, EC 3.1.1.45). Catalysed by carboxymethylenebutenolidase: LI62_01435.
2,3,5-Trichlorodienelactone => 2,3,5-Trichloromaleylacetate. 2,3,5-Trichlorodienelactone + H2O <=> 2,3,5-Trichloromaleylacetate (R09136, EC 3.1.1.45). Catalysed by carboxymethylenebutenolidase: LI62_01435.

The pathway described above: Chlorocyclohexane and chlorobenzene degradation - Enterobacter hormaechei subsp. steigerwaltii
KEGG pathway ecly00361
Class: Metabolism > Xenobiotics biodegradation and metabolism
